iGR385 (RLChang-Lab/iGR384-LGG): Fatty Acid Metabolism
Organism: an organism or community that the file does not name
63 reactions and 5 genes.

1. 10-methyl-undecanoyl-ACPmalonyl-[acyl-carrier-protein] C-acyltransferase (decarboxylating) (3OAS10M11), EC 2.3.1.41
   10-methyl-undecanoyl-ACP + H+ + Malonyl-[acyl-carrier protein] -> 12-methyl-3-oxo-tridecanoyl-ACP + Acyl carrier Protein + CO2  (cytosol)
   Genes: A0A809N6Z5 and A0A7S7FQ84
   Note: fatty acid synthesis is not well characterized in LGG, so this reaction relies purely on AGORA's use of annotation

2. 12-methyl-3-oxo-tridecanoyl-ACPNADP+ oxidoreductase (3OAR12M13), EC 1.1.1.100
   12-methyl-3-oxo-tridecanoyl-ACP + H+ + NADPH <-> 12-methyl-3-hydroxy-tridecanoyl-ACP + NADP+  (cytosol)
   Genes: A0A7S7FQD1
   Note: fatty acid synthesis is not well characterized in LGG, so this reaction relies purely on AGORA's use of annotation

3. 12-methyl-3-hydroxy-tridecanoyl-ACP hydro-lyase (3HAD12M13), EC 4.2.1.59
   12-methyl-3-hydroxy-tridecanoyl-ACP -> 12-methyl-trans-tridec-2-enoyl-ACP + H2O  (cytosol)
   Genes: A0A809NCX4
   Note: fatty acid synthesis is not well characterized in LGG, so this reaction relies purely on AGORA's use of annotation

4. 10-methyl-dodecanoyl-ACPmalonyl-[acyl-carrier-protein] C-acyltransferase (decarboxylating) (3OAS10M12), EC 2.3.1.41
   10-methyl-dodecanoyl-ACP + H+ + Malonyl-[acyl-carrier protein] -> 12-methyl-3-oxo-tetra-decanoyl-ACP + Acyl carrier Protein + CO2  (cytosol)
   Genes: A0A809N6Z5 and A0A7S7FQ84
   Note: fatty acid synthesis is not well characterized in LGG, so this reaction relies purely on AGORA's use of annotation

5. 12-methyl-3-oxo-tetra-decanoyl-ACPNADP+ oxidoreductase (3OAR12M14), EC 1.1.1.100
   12-methyl-3-oxo-tetra-decanoyl-ACP + H+ + NADPH <-> 12-methyl-3-hydroxy-tetra-decanoyl-ACP + NADP+  (cytosol)
   Genes: A0A7S7FQD1
   Note: fatty acid synthesis is not well characterized in LGG, so this reaction relies purely on AGORA's use of annotation

6. 12-methyl-3-hydroxy-tetra-decanoyl-ACP hydro-lyase (3HAD12M14), EC 4.2.1.59
   12-methyl-3-hydroxy-tetra-decanoyl-ACP -> 12-methyl-trans-tetra-dec-2-enoyl-ACP + H2O  (cytosol)
   Genes: A0A809NCX4
   Note: fatty acid synthesis is not well characterized in LGG, so this reaction relies purely on AGORA's use of annotation

7. 11-methyl-dodecanoyl-ACPmalonyl-[acyl-carrier-protein] C-acyltransferase (decarboxylating) (3OAS11M12), EC 2.3.1.41
   11-methyl-dodecanoyl-ACP + H+ + Malonyl-[acyl-carrier protein] -> 13-methyl-3-oxo-tetra-decanoyl-ACP + Acyl carrier Protein + CO2  (cytosol)
   Genes: A0A809N6Z5 and A0A7S7FQ84
   Note: fatty acid synthesis is not well characterized in LGG, so this reaction relies purely on AGORA's use of annotation

8. 13-methyl-3-oxo-tetra-decanoyl-ACPNADP+ oxidoreductase (3OAR13M14), EC 1.1.1.100
   13-methyl-3-oxo-tetra-decanoyl-ACP + H+ + NADPH <-> 13-methyl-3-hydroxy-tetra-decanoyl-ACP + NADP+  (cytosol)
   Genes: A0A7S7FQD1
   Note: fatty acid synthesis is not well characterized in LGG, so this reaction relies purely on AGORA's use of annotation

9. 13-methyl-3-hydroxy-tetra-decanoyl-ACP hydro-lyase (3HAD13M14), EC 4.2.1.59
   13-methyl-3-hydroxy-tetra-decanoyl-ACP -> 13-methyl-trans-tetra-dec-2-enoyl-ACP + H2O  (cytosol)
   Genes: A0A809NCX4
   Note: fatty acid synthesis is not well characterized in LGG, so this reaction relies purely on AGORA's use of annotation

10. 12-methyl-tridecanoyl-ACPmalonyl-[acyl-carrier-protein] C-acyltransferase (decarboxylating) (3OAS12M13), EC 2.3.1.41
   12-methyl-tridecanoyl-ACP + H+ + Malonyl-[acyl-carrier protein] -> 14-methyl-3-oxo-pentadecanoyl-ACP + Acyl carrier Protein + CO2  (cytosol)
   Genes: A0A809N6Z5 and A0A7S7FQ84
   Note: fatty acid synthesis is not well characterized in LGG, so this reaction relies purely on AGORA's use of annotation

11. 14-methyl-3-oxo-pentadecanoyl-ACPNADP+ oxidoreductase (3OAR14M15), EC 1.1.1.100
   14-methyl-3-oxo-pentadecanoyl-ACP + H+ + NADPH <-> 14-methyl-3-hydroxy-pentadecanoyl-ACP + NADP+  (cytosol)
   Genes: A0A7S7FQD1
   Note: fatty acid synthesis is not well characterized in LGG, so this reaction relies purely on AGORA's use of annotation

12. 14-methyl-3-hydroxy-pentadecanoyl-ACP hydro-lyase (3HAD14M15), EC 4.2.1.59
   14-methyl-3-hydroxy-pentadecanoyl-ACP -> 14-methyl-trans-pentadec-2-enoyl-ACP + H2O  (cytosol)
   Genes: A0A809NCX4
   Note: fatty acid synthesis is not well characterized in LGG, so this reaction relies purely on AGORA's use of annotation

13. 12-methyl-tetra-decanoyl-ACPmalonyl-[acyl-carrier-protein] C-acyltransferase (decarboxylating) (3OAS12M14), EC 2.3.1.41
   12-methyl-tetra-decanoyl-ACP + H+ + Malonyl-[acyl-carrier protein] -> 14-methyl-3-oxo-hexa-decanoyl-ACP + Acyl carrier Protein + CO2  (cytosol)
   Genes: A0A809N6Z5 and A0A7S7FQ84
   Note: fatty acid synthesis is not well characterized in LGG, so this reaction relies purely on AGORA's use of annotation

14. 14-methyl-3-oxo-hexa-decanoyl-ACPNADP+ oxidoreductase (3OAR14M16), EC 1.1.1.100
   14-methyl-3-oxo-hexa-decanoyl-ACP + H+ + NADPH <-> 14-methyl-3-hydroxy-hexa-decanoyl-ACP + NADP+  (cytosol)
   Genes: A0A7S7FQD1
   Note: fatty acid synthesis is not well characterized in LGG, so this reaction relies purely on AGORA's use of annotation

15. 14-methyl-3-hydroxy-hexa-decanoyl-ACP hydro-lyase (3HAD14M16), EC 4.2.1.59
   14-methyl-3-hydroxy-hexa-decanoyl-ACP -> 14-methyl-trans-hexa-dec-2-enoyl-ACP + H2O  (cytosol)
   Genes: A0A809NCX4
   Note: fatty acid synthesis is not well characterized in LGG, so this reaction relies purely on AGORA's use of annotation

16. 13-methyl-tetra-decanoyl-ACPmalonyl-[acyl-carrier-protein] C-acyltransferase (decarboxylating) (3OAS13M14), EC 2.3.1.41
   13-methyl-tetra-decanoyl-ACP + H+ + Malonyl-[acyl-carrier protein] -> 15-methyl-3-oxo-hexa-decanoyl-ACP + Acyl carrier Protein + CO2  (cytosol)
   Genes: A0A809N6Z5 and A0A7S7FQ84
   Note: fatty acid synthesis is not well characterized in LGG, so this reaction relies purely on AGORA's use of annotation

17. 15-methyl-3-oxo-hexa-decanoyl-ACPNADP+ oxidoreductase (3OAR15M16), EC 1.1.1.100
   15-methyl-3-oxo-hexa-decanoyl-ACP + H+ + NADPH <-> 15-methyl-3-hydroxy-hexa-decanoyl-ACP + NADP+  (cytosol)
   Genes: A0A7S7FQD1
   Note: fatty acid synthesis is not well characterized in LGG, so this reaction relies purely on AGORA's use of annotation

18. 15-methyl-3-hydroxy-hexa-decanoyl-ACP hydro-lyase (3HAD15M16), EC 4.2.1.59
   15-methyl-3-hydroxy-hexa-decanoyl-ACP -> 15-methyl-trans-hexa-dec-2-enoyl-ACP + H2O  (cytosol)
   Genes: A0A809NCX4
   Note: fatty acid synthesis is not well characterized in LGG, so this reaction relies purely on AGORA's use of annotation

19. 2-methylpropionyl-ACPmalonyl-[acyl-carrier-protein] C-acyltransferase (decarboxylating) (3OAS2M3), EC 2.3.1.41
   H+ + 2-methylpropionyl-ACP,isobutyryl-ACP` + Malonyl-[acyl-carrier protein] -> 4-methyl-3-oxo-pentanoyl-ACP + Acyl carrier Protein + CO2  (cytosol)
   Genes: A0A809N6Z5 and A0A7S7FQ84
   Note: fatty acid synthesis is not well characterized in LGG, so this reaction relies purely on AGORA's use of annotation

20. 4-methyl-3-oxo-pentanoyl-ACPNADP+ oxidoreductase (3OAR4M5), EC 1.1.1.100
   4-methyl-3-oxo-pentanoyl-ACP + H+ + NADPH <-> 4-methyl-3-hydroxy-pentanoyl-ACP + NADP+  (cytosol)
   Genes: A0A7S7FQD1
   Note: fatty acid synthesis is not well characterized in LGG, so this reaction relies purely on AGORA's use of annotation

21. 4-methyl-3-hydroxy-pentanoyl-ACP hydro-lyase (3HAD4M5), EC 4.2.1.59
   4-methyl-3-hydroxy-pentanoyl-ACP -> 4-methyl-trans-pent-2-enoyl-ACP + H2O  (cytosol)
   Genes: A0A809NCX4
   Note: fatty acid synthesis is not well characterized in LGG, so this reaction relies purely on AGORA's use of annotation

22. 3-methylbutanoyl-ACPmalonyl-[acyl-carrier-protein] C-acyltransferase (decarboxylating) (3OAS3M4), EC 2.3.1.41
   H+ + 3-methylbutanoyl-ACP,isovaleryl-ACP + Malonyl-[acyl-carrier protein] -> 5-methyl-3-oxo-hexanoyl-ACP + Acyl carrier Protein + CO2  (cytosol)
   Genes: A0A809N6Z5 and A0A7S7FQ84
   Note: fatty acid synthesis is not well characterized in LGG, so this reaction relies purely on AGORA's use of annotation

23. 5-methyl-3-oxo-hexanoyl-ACPNADP+ oxidoreductase (3OAR5M6), EC 1.1.1.100
   5-methyl-3-oxo-hexanoyl-ACP + H+ + NADPH <-> 5-methyl-3-hydroxy-hexanoyl-ACP + NADP+  (cytosol)
   Genes: A0A7S7FQD1
   Note: fatty acid synthesis is not well characterized in LGG, so this reaction relies purely on AGORA's use of annotation

24. 5-methyl-3-hydroxy-hexanoyl-ACP hydro-lyase (3HAD5M6), EC 4.2.1.59
   5-methyl-3-hydroxy-hexanoyl-ACP -> 5-methyl-trans-hex-2-enoyl-ACP + H2O  (cytosol)
   Genes: A0A809NCX4
   Note: fatty acid synthesis is not well characterized in LGG, so this reaction relies purely on AGORA's use of annotation

25. 4-methyl-3-oxo-hexanoyl-ACPmalonyl-[acyl-carrier-protein] C-acyltransferase (decarboxylating) (3OAS4M3O6), EC 2.3.1.41
   2-methylbutanoyl-ACP,2-methylbutyryl-ACP + H+ + Malonyl-[acyl-carrier protein] -> 4-methyl-3-oxo-hexanoyl-ACP + Acyl carrier Protein + CO2  (cytosol)
   Genes: A0A809N6Z5 and A0A7S7FQ84
   Note: fatty acid synthesis is not well characterized in LGG, so this reaction relies purely on AGORA's use of annotation

26. 4-methyl-3-oxo-hexanoyl-ACPNADP+ oxidoreductase (3OAR4M6), EC 1.1.1.100
   4-methyl-3-oxo-hexanoyl-ACP + H+ + NADPH <-> 4-methyl-3-hydroxy-hexanoyl-ACP + NADP+  (cytosol)
   Genes: A0A7S7FQD1
   Note: fatty acid synthesis is not well characterized in LGG, so this reaction relies purely on AGORA's use of annotation

27. 4-methyl-3-hydroxy-hexanoyl-ACP hydro-lyase (3HAD4M6), EC 4.2.1.59
   4-methyl-3-hydroxy-hexanoyl-ACP -> 4-methyl-trans-hex-2-enoyl-ACP + H2O  (cytosol)
   Genes: A0A809NCX4
   Note: fatty acid synthesis is not well characterized in LGG, so this reaction relies purely on AGORA's use of annotation

28. 4-methyl-pentanoyl-ACPmalonyl-[acyl-carrier-protein] C-acyltransferase (decarboxylating) (3OAS4M5), EC 2.3.1.41
   4-methyl-pentanoyl-ACP + H+ + Malonyl-[acyl-carrier protein] -> 6-methyl-3-oxo-heptanoyl-ACP + Acyl carrier Protein + CO2  (cytosol)
   Genes: A0A809N6Z5 and A0A7S7FQ84
   Note: fatty acid synthesis is not well characterized in LGG, so this reaction relies purely on AGORA's use of annotation

29. 6-methyl-3-oxo-heptanoyl-ACPNADP+ oxidoreductase (3OAR6M7), EC 1.1.1.100
   6-methyl-3-oxo-heptanoyl-ACP + H+ + NADPH <-> 6-methyl-3-hydroxy-heptanoyl-ACP + NADP+  (cytosol)
   Genes: A0A7S7FQD1
   Note: fatty acid synthesis is not well characterized in LGG, so this reaction relies purely on AGORA's use of annotation

30. 6-methyl-3-hydroxy-heptanoyl-ACP hydro-lyase (3HAD6M7), EC 4.2.1.59
   6-methyl-3-hydroxy-heptanoyl-ACP -> 6-methyl-trans-hept-2-enoyl-ACP + H2O  (cytosol)
   Genes: A0A809NCX4
   Note: fatty acid synthesis is not well characterized in LGG, so this reaction relies purely on AGORA's use of annotation

31. 4-methyl-hexanoyl-ACPmalonyl-[acyl-carrier-protein] C-acyltransferase (decarboxylating) (3OAS4M6), EC 2.3.1.41
   4-methyl-hexanoyl-ACP + H+ + Malonyl-[acyl-carrier protein] -> 6-methyl-3-oxo-octanoyl-ACP + Acyl carrier Protein + CO2  (cytosol)
   Genes: A0A809N6Z5 and A0A7S7FQ84
   Note: fatty acid synthesis is not well characterized in LGG, so this reaction relies purely on AGORA's use of annotation

32. 6-methyl-3-oxo-octanoyl-ACPNADP+ oxidoreductase (3OAR6M8), EC 1.1.1.100
   6-methyl-3-oxo-octanoyl-ACP + H+ + NADPH <-> 6-methyl-3-hydroxy-octanoyl-ACP + NADP+  (cytosol)
   Genes: A0A7S7FQD1
   Note: fatty acid synthesis is not well characterized in LGG, so this reaction relies purely on AGORA's use of annotation

33. 6-methyl-3-hydroxy-octanoyl-ACP hydro-lyase (3HAD6M8), EC 4.2.1.59
   6-methyl-3-hydroxy-octanoyl-ACP -> 6-methyl-trans-oct-2-enoyl-ACP + H2O  (cytosol)
   Genes: A0A809NCX4
   Note: fatty acid synthesis is not well characterized in LGG, so this reaction relies purely on AGORA's use of annotation

34. 5-methyl-hexanoyl-ACPmalonyl-[acyl-carrier-protein] C-acyltransferase (decarboxylating) (3OAS5M6), EC 2.3.1.41
   5-methyl-hexanoyl-ACP + H+ + Malonyl-[acyl-carrier protein] -> 7-methyl-3-oxo-octanoyl-ACP + Acyl carrier Protein + CO2  (cytosol)
   Genes: A0A809N6Z5 and A0A7S7FQ84
   Note: fatty acid synthesis is not well characterized in LGG, so this reaction relies purely on AGORA's use of annotation

35. 7-methyl-3-oxo-octanoyl-ACPNADP+ oxidoreductase (3OAR7M8), EC 1.1.1.100
   7-methyl-3-oxo-octanoyl-ACP + H+ + NADPH <-> 7-methyl-3-hydroxy-octanoyl-ACP + NADP+  (cytosol)
   Genes: A0A7S7FQD1
   Note: fatty acid synthesis is not well characterized in LGG, so this reaction relies purely on AGORA's use of annotation

36. 7-methyl-3-hydroxy-octanoyl-ACP hydro-lyase (3HAD7M8), EC 4.2.1.59
   7-methyl-3-hydroxy-octanoyl-ACP -> 7-methyl-trans-oct-2-enoyl-ACP + H2O  (cytosol)
   Genes: A0A809NCX4
   Note: fatty acid synthesis is not well characterized in LGG, so this reaction relies purely on AGORA's use of annotation

37. 6-methyl-heptanoyl-ACPmalonyl-[acyl-carrier-protein] C-acyltransferase (decarboxylating) (3OAS6M7), EC 2.3.1.41
   6-methyl-heptanoyl-ACP + H+ + Malonyl-[acyl-carrier protein] -> 8-methyl-3-oxo-nonanoyl-ACP + Acyl carrier Protein + CO2  (cytosol)
   Genes: A0A809N6Z5 and A0A7S7FQ84
   Note: fatty acid synthesis is not well characterized in LGG, so this reaction relies purely on AGORA's use of annotation

38. 8-methyl-3-oxo-nonanoyl-ACPNADP+ oxidoreductase (3OAR8M9), EC 1.1.1.100
   8-methyl-3-oxo-nonanoyl-ACP + H+ + NADPH <-> 8-methyl-3-hydroxy-nonanoyl-ACP + NADP+  (cytosol)
   Genes: A0A7S7FQD1
   Note: fatty acid synthesis is not well characterized in LGG, so this reaction relies purely on AGORA's use of annotation

39. 8-methyl-3-hydroxy-nonanoyl-ACP hydro-lyase (3HAD8M9), EC 4.2.1.59
   8-methyl-3-hydroxy-nonanoyl-ACP -> 8-methyl-trans-non-2-enoyl-ACP + H2O  (cytosol)
   Genes: A0A809NCX4
   Note: fatty acid synthesis is not well characterized in LGG, so this reaction relies purely on AGORA's use of annotation

40. 6-methyl-octanoyl-ACPmalonyl-[acyl-carrier-protein] C-acyltransferase (decarboxylating) (3OAS6M8), EC 2.3.1.41
   6-methyl-octanoyl-ACP + H+ + Malonyl-[acyl-carrier protein] -> 8-methyl-3-oxo-decanoyl-ACP + Acyl carrier Protein + CO2  (cytosol)
   Genes: A0A809N6Z5 and A0A7S7FQ84
   Note: fatty acid synthesis is not well characterized in LGG, so this reaction relies purely on AGORA's use of annotation

41. 8-methyl-3-oxo-decanoyl-ACPNADP+ oxidoreductase (3OAR8M10), EC 1.1.1.100
   8-methyl-3-oxo-decanoyl-ACP + H+ + NADPH <-> 8-methyl-3-hydroxy-decanoyl-ACP + NADP+  (cytosol)
   Genes: A0A7S7FQD1
   Note: fatty acid synthesis is not well characterized in LGG, so this reaction relies purely on AGORA's use of annotation

42. 8-methyl-3-hydroxy-decanoyl-ACP hydro-lyase (3HAD8M10), EC 4.2.1.59
   8-methyl-3-hydroxy-decanoyl-ACP -> 8-methyl-trans-dec-2-enoyl-ACP + H2O  (cytosol)
   Genes: A0A809NCX4
   Note: fatty acid synthesis is not well characterized in LGG, so this reaction relies purely on AGORA's use of annotation

43. 7-methyl-octanoyl-ACPmalonyl-[acyl-carrier-protein] C-acyltransferase (decarboxylating) (3OAS7M8), EC 2.3.1.41
   7-methyl-octanoyl-ACP + H+ + Malonyl-[acyl-carrier protein] -> 9-methyl-3-oxo-decanoyl-ACP + Acyl carrier Protein + CO2  (cytosol)
   Genes: A0A809N6Z5 and A0A7S7FQ84
   Note: fatty acid synthesis is not well characterized in LGG, so this reaction relies purely on AGORA's use of annotation

44. 9-methyl-3-oxo-decanoyl-ACPNADP+ oxidoreductase (3OAR9M10), EC 1.1.1.100
   9-methyl-3-oxo-decanoyl-ACP + H+ + NADPH <-> 9-methyl-3-hydroxy-decanoyl-ACP + NADP+  (cytosol)
   Genes: A0A7S7FQD1
   Note: fatty acid synthesis is not well characterized in LGG, so this reaction relies purely on AGORA's use of annotation

45. 9-methyl-3-hydroxy-decanoyl-ACP hydro-lyase (3HAD9M10), EC 4.2.1.59
   9-methyl-3-hydroxy-decanoyl-ACP -> 9-methyl-trans-dec-2-enoyl-ACP + H2O  (cytosol)
   Genes: A0A809NCX4
   Note: fatty acid synthesis is not well characterized in LGG, so this reaction relies purely on AGORA's use of annotation

46. 8-methyl-decanoyl-ACPmalonyl-[acyl-carrier-protein] C-acyltransferase (decarboxylating) (3OAS8M10), EC 2.3.1.41
   8-methyl-decanoyl-ACP + H+ + Malonyl-[acyl-carrier protein] -> 10-methyl-3-oxo-dodecanoyl-ACP + Acyl carrier Protein + CO2  (cytosol)
   Genes: A0A809N6Z5 and A0A7S7FQ84
   Note: fatty acid synthesis is not well characterized in LGG, so this reaction relies purely on AGORA's use of annotation

47. 10-methyl-3-oxo-dodecanoyl-ACPNADP+ oxidoreductase (3OAR10M12), EC 1.1.1.100
   10-methyl-3-oxo-dodecanoyl-ACP + H+ + NADPH <-> 10-methyl-3-hydroxy-dodecanoyl-ACP + NADP+  (cytosol)
   Genes: A0A7S7FQD1
   Note: fatty acid synthesis is not well characterized in LGG, so this reaction relies purely on AGORA's use of annotation

48. 10-methyl-3-hydroxy-dodecanoyl-ACP hydro-lyase (3HAD10M12), EC 4.2.1.59
   10-methyl-3-hydroxy-dodecanoyl-ACP -> 10-methyl-trans-dodec-2-enoyl-ACP + H2O  (cytosol)
   Genes: A0A809NCX4
   Note: fatty acid synthesis is not well characterized in LGG, so this reaction relies purely on AGORA's use of annotation

49. 8-methyl-nonanoyl-ACPmalonyl-[acyl-carrier-protein] C-acyltransferase (decarboxylating) (3OAS8M9), EC 2.3.1.41
   8-methyl-nonanoyl-ACP + H+ + Malonyl-[acyl-carrier protein] -> 10-methyl-3-oxo-undecanoyl-ACP + Acyl carrier Protein + CO2  (cytosol)
   Genes: A0A809N6Z5 and A0A7S7FQ84
   Note: fatty acid synthesis is not well characterized in LGG, so this reaction relies purely on AGORA's use of annotation

50. 10-methyl-3-oxo-undecanoyl-ACPNADP+ oxidoreductase (3OAR10M11), EC 1.1.1.100
   10-methyl-3-oxo-undecanoyl-ACP + H+ + NADPH <-> 10-methyl-3-hydroxy-undecanoyl-ACP + NADP+  (cytosol)
   Genes: A0A7S7FQD1
   Note: fatty acid synthesis is not well characterized in LGG, so this reaction relies purely on AGORA's use of annotation

51. 10-methyl-3-hydroxy-undecanoyl-ACP hydro-lyase (3HAD10M11), EC 4.2.1.59
   10-methyl-3-hydroxy-undecanoyl-ACP -> 10-methyl-trans-undec-2-enoyl-ACP + H2O  (cytosol)
   Genes: A0A809NCX4
   Note: fatty acid synthesis is not well characterized in LGG, so this reaction relies purely on AGORA's use of annotation

52. 9-methyl-decanoyl-ACPmalonyl-[acyl-carrier-protein] C-acyltransferase (decarboxylating) (3OAS9M10), EC 2.3.1.41
   9-methyl-decanoyl-ACP + H+ + Malonyl-[acyl-carrier protein] -> 11-methyl-3-oxo-dodecanoyl-ACP + Acyl carrier Protein + CO2  (cytosol)
   Genes: A0A809N6Z5 and A0A7S7FQ84
   Note: fatty acid synthesis is not well characterized in LGG, so this reaction relies purely on AGORA's use of annotation

53. 11-methyl-3-oxo-dodecanoyl-ACPNADP+ oxidoreductase (3OAR11M12), EC 1.1.1.100
   11-methyl-3-oxo-dodecanoyl-ACP + H+ + NADPH <-> 11-methyl-3-hydroxy-dodecanoyl-ACP + NADP+  (cytosol)
   Genes: A0A7S7FQD1
   Note: fatty acid synthesis is not well characterized in LGG, so this reaction relies purely on AGORA's use of annotation

54. 11-methyl-3-hydroxy-dodecanoyl-ACP hydro-lyase (3HAD11M12), EC 4.2.1.59
   11-methyl-3-hydroxy-dodecanoyl-ACP -> 11-methyl-trans-dodec-2-enoyl-ACP + H2O  (cytosol)
   Genes: A0A809NCX4
   Note: fatty acid synthesis is not well characterized in LGG, so this reaction relies purely on AGORA's use of annotation

55. trans-Octadec-2-enoyl-[acp] => Cis-Octadec-2-enoyl-[acyl-carrier-protein] (Octadecenoyl_isomerase)
   Trans Octadec 2 enoyl acyl carrier protein -> Oleoyl-[acyl-carrier protein]  (cytosol)

56. Oleoyl-[acyl-carrier protein] + H2O => Acyl-carrier protein + (9Z)-Octadecenoic acid (R02814)
   Oleoyl-[acyl-carrier protein] + H2O -> Acyl carrier Protein + Octadecenoate (n-C18:1)  (cytosol)
   Genes: A0A7S7FQF3
   Note: fatty acid synthesis is not well characterized in LGG, so this reaction relies purely on use of annotation

57. Dodecanoyl-[acyl-carrier protein] + H2O => Acyl-carrier protein + Dodecanoic acid (R04014)
   Dodecanoyl acyl carrier protein + H2O -> Acyl carrier Protein + Dodecanoic acid  (cytosol)
   Genes: A0A7S7FQF3
   Note: fatty acid synthesis is not well characterized in LGG, so this reaction relies purely on use of annotation

58. Octadecanoyl-[acyl-carrier protein] + H2O => Acyl-carrier protein + Octadecanoic acid (R08163)
   Cis Octadec 2 enoyl acyl carrier protein + H2O -> Acyl carrier Protein + Octadecanoate (n-C18:0)  (cytosol)
   Genes: A0A7S7FQF3
   Note: fatty acid synthesis is not well characterized in LGG, so this reaction relies purely on use of annotation

59. Malonyl-CoA Decarboxylase cytoplasmic (MCD), EC 4.1.1.9
   Acetyl-CoA + CO2 -> H+ + Malonyl CoA  (cytosol)
   Note: occum's razor for biotin, DO data suggests effect on growth when biotin removed

60. Malonyl-coA to Various ACPs (MALCOAACP)
   Malonyl CoA -> 3 Oxooctadecanoyl acp + Oleoyl-[acyl-carrier protein] + Hexadecenoyl-[acyl-carrier protein] + ﻿cis-hexadec-9-enoyl-[acyl-carrier protein] (n-C16:1) + ﻿cis-tetradec-7-enoyl-[acyl-carrier protein] (n-C14:1)  (cytosol)

61. Hexadecanoyl-[acp] + H2O => Acyl-carrier protein + Hexadecanoic acid (R01706)
   H2O + ﻿cis-hexadec-9-enoyl-[acyl-carrier protein] (n-C16:1) -> Acyl carrier Protein + Hexadecanoate (n-C16:0)  (cytosol)
   Genes: A0A7S7FQF3
   Note: fatty acid synthesis is not well characterized in LGG, so this reaction relies purely on use of annotation

62. Hexadecenoyl-[acyl-carrier protein] + H2O => Acyl-carrier protein + (9Z)-Hexadecenoic acid (R08162)
   Hexadecenoyl-[acyl-carrier protein] + H2O -> Acyl carrier Protein + Hexadecenoic acid  (cytosol)
   Genes: A0A7S7FQF3
   Note: fatty acid synthesis is not well characterized in LGG, so this reaction relies purely on use of annotation

63. Tetradecanoyl-[acp] + H2O => Acyl-carrier protein + Tetradecanoic acid (R08159)
   H2O + ﻿cis-tetradec-7-enoyl-[acyl-carrier protein] (n-C14:1) -> Acyl carrier Protein + Tetradecanoic acid  (cytosol)
   Genes: A0A7S7FQF3
   Note: fatty acid synthesis is not well characterized in LGG, so this reaction relies purely on use of annotation

Genes: A0A809NCX4, A0A7S7FQD1, A0A809N6Z5, A0A7S7FQ84, A0A7S7FQF3